Biosynthesis of cofactors - Mycolicibacterium chitae (part 1 of 2)
KEGG pathway mcht01240
Organism: Mycolicibacterium chitae (Prokaryotes > Bacteria > Actinomycetota > Mycolicibacterium)
Derived from the reference map by orthology, which does not show that the pathway is active here.
Class: Pathway map

## Cobalamin biosynthesis, cobyrinate a,c-diamide => cobalamin (module M00122, complete in this genome)
Step 1: Cob(II)yrinate a,c diamide => Adenosyl cobyrinate a,c diamide. 2 ATP + 2 Cob(II)yrinate a,c diamide + [Reduced NADPH---hemoprotein reductase] <=> 2 Triphosphate + 2 Adenosyl cobyrinate a,c diamide + [Oxidized NADPH---hemoprotein reductase] (R12184, EC 2.5.1.17). Catalysed by cob(I)alamin adenosyltransferase: MCHIJ_28120; cob(I)alamin adenosyltransferase: cobO (MCHIJ_11890).
Step 2: Adenosyl cobyrinate a,c diamide => Adenosyl cobyrinate hexaamide. Adenosyl cobyrinate a,c diamide + 4 L-Glutamine + 4 ATP + 4 H2O <=> Adenosyl cobyrinate hexaamide + 4 L-Glutamate + 4 Orthophosphate + 4 ADP (R05225, EC 6.3.5.10). Catalysed by adenosylcobyric acid synthase: cobQ (MCHIJ_11920).
Step 3: Adenosyl cobyrinate hexaamide => Adenosyl cobinamide. ATP + Adenosyl cobyrinate hexaamide + (R)-1-Aminopropan-2-ol <=> ADP + Orthophosphate + Adenosyl cobinamide (R07302, EC 6.3.1.10). Catalysed by adenosylcobinamide-phosphate synthase: cobD (MCHIJ_33780).
Step 4: Adenosyl cobinamide => Adenosyl cobinamide phosphate. Adenosyl cobinamide + ATP <=> Adenosyl cobinamide phosphate + ADP (R05221, EC 2.7.1.156). Catalysed by adenosylcobinamide kinase / adenosylcobinamide-phosphate guanylyltransferase: cobU (MCHIJ_11900). Alternatively: Adenosyl cobinamide + GTP <=> Adenosyl cobinamide phosphate + GDP (R06558, EC 2.7.1.156). Catalysed by adenosylcobinamide kinase / adenosylcobinamide-phosphate guanylyltransferase: cobU.
  Alternative to steps 3-4: Adenosyl cobyrinate hexaamide => Adenosyl cobinamide phosphate. Adenosyl cobyrinate hexaamide + D-1-Aminopropan-2-ol O-phosphate + ATP <=> Adenosyl cobinamide phosphate + ADP + Orthophosphate (R06529, EC 6.3.1.10). Catalysed by adenosylcobinamide-phosphate synthase: cobD.
Step 5: Adenosyl cobinamide phosphate => Adenosine-GDP-cobinamide. Adenosyl cobinamide phosphate + GTP <=> Adenosine-GDP-cobinamide + Diphosphate (R05222, EC 2.7.7.62). Catalysed by adenosylcobinamide kinase / adenosylcobinamide-phosphate guanylyltransferase: cobU.
Step 6: New starting compound: Dimethylbenzimidazole => N1-(5-Phospho-alpha-D-ribosyl)-5,6-dimethylbenzimidazole. Nicotinate D-ribonucleotide + Dimethylbenzimidazole <=> Nicotinate + N1-(5-Phospho-alpha-D-ribosyl)-5,6-dimethylbenzimidazole + H+ (R04148, EC 2.4.2.21). Catalysed by nicotinate-nucleotide--dimethylbenzimidazole phosphoribosyltransferase: cobT (MCHIJ_34240).
Step 7: N1-(5-Phospho-alpha-D-ribosyl)-5,6-dimethylbenzimidazole => alpha-Ribazole. N1-(5-Phospho-alpha-D-ribosyl)-5,6-dimethylbenzimidazole + H2O <=> alpha-Ribazole + Orthophosphate (R04594, EC 3.1.3.73). Catalysed by ribonuclease H / adenosylcobalamin/alpha-ribazole phosphatase: MCHIJ_33840.
Step 8: Adenosine-GDP-cobinamide + alpha-Ribazole => Cobamide coenzyme. Cobamide coenzyme + GMP <=> Adenosine-GDP-cobinamide + alpha-Ribazole (R05223, EC 2.7.8.26). Catalysed by adenosylcobinamide-GDP ribazoletransferase: cobS (MCHIJ_34230).

## Heme biosynthesis, bacteria, glutamyl-tRNA => coproporphyrin III => heme (module M00926, complete in this genome)
Step 1: L-Glutamyl-tRNA(Glu) => (S)-4-Amino-5-oxopentanoate. L-Glutamyl-tRNA(Glu) + NADPH + H+ <=> (S)-4-Amino-5-oxopentanoate + tRNA(Glu) + NADP+ (R04109, EC 1.2.1.70). Catalysed by glutamyl-tRNA reductase: hemA (MCHIJ_03300).
Step 2: (S)-4-Amino-5-oxopentanoate => 5-Aminolevulinate. 5-Aminolevulinate <=> (S)-4-Amino-5-oxopentanoate (R02272, EC 5.4.3.8). Catalysed by glutamate-1-semialdehyde 2,1-aminomutase: hemL (MCHIJ_03130), MCHIJ_13350.
Step 3: 5-Aminolevulinate => Porphobilinogen. 2 5-Aminolevulinate <=> Porphobilinogen + 2 H2O (R00036, EC 4.2.1.24). Catalysed by porphobilinogen synthase: hemB (MCHIJ_03270).
Step 4: Porphobilinogen => Hydroxymethylbilane. 4 Porphobilinogen + H2O <=> Hydroxymethylbilane + 4 Ammonia (R00084, EC 2.5.1.61). Catalysed by hydroxymethylbilane synthase: hemC (MCHIJ_03290).
Step 5: Hydroxymethylbilane => Uroporphyrinogen III. Hydroxymethylbilane <=> Uroporphyrinogen III + H2O (R03165, EC 4.2.1.75). Catalysed by uroporphyrinogen-III synthase: MCHIJ_06690; uroporphyrinogen III methyltransferase / synthase: hemD (MCHIJ_03280).
Step 6: Uroporphyrinogen III => Coproporphyrinogen III. Uroporphyrinogen III <=> Coproporphyrinogen III + 4 CO2 (R03197, EC 4.1.1.37). Catalysed by uroporphyrinogen decarboxylase: hemE (MCHIJ_43490).
Step 7: Coproporphyrinogen III => Coproporphyrin III. Coproporphyrinogen III + 3 Oxygen <=> Coproporphyrin III + 3 Hydrogen peroxide (R04178, EC 1.3.3.15). Catalysed by protoporphyrinogen/coproporphyrinogen III oxidase: hemG (MCHIJ_43480).
Step 8: Coproporphyrin III => Fe-coproporphyrin III. Fe-coproporphyrin III + 2 H+ <=> Coproporphyrin III + Fe2+ (R11329, EC 4.99.1.9). Catalysed by protoporphyrin/coproporphyrin ferrochelatase: hemH (MCHIJ_41010).
Step 9: Fe-coproporphyrin III => Heme. Fe-coproporphyrin III + 2 Hydrogen peroxide <=> Heme + 2 CO2 + 4 H2O (R11522, EC 1.3.98.5). Catalysed by hydrogen peroxide-dependent heme synthase: MCHIJ_43470.

## Siroheme biosynthesis, glutamyl-tRNA => siroheme (module M00846, complete in this genome)
Step 1: L-Glutamyl-tRNA(Glu) => (S)-4-Amino-5-oxopentanoate. Reaction R04109 (hemA), as in step 1 of module M00926.
Step 2: (S)-4-Amino-5-oxopentanoate => 5-Aminolevulinate. Reaction R02272 (hemL, MCHIJ_13350), as in step 2 of module M00926.
Step 3: 5-Aminolevulinate => Porphobilinogen. Reaction R00036 (hemB), as in step 3 of module M00926.
Step 4: Porphobilinogen => Hydroxymethylbilane. Reaction R00084 (hemC), as in step 4 of module M00926.
Step 5: Hydroxymethylbilane => Uroporphyrinogen III. Reaction R03165 (MCHIJ_06690, hemD), as in step 5 of module M00926.
Step 6: Uroporphyrinogen III => Precorrin 2. 2 S-Adenosyl-L-methionine + Uroporphyrinogen III <=> 2 S-Adenosyl-L-homocysteine + Precorrin 2 (R03194, EC 2.1.1.107). Catalysed by uroporphyrin-III C-methyltransferase / precorrin-2 dehydrogenase / sirohydrochlorin ferrochelatase: cysG (MCHIJ_44820); uroporphyrinogen III methyltransferase / synthase: hemD.
Step 7: Precorrin 2 => Sirohydrochlorin. Precorrin 2 + NAD+ <=> Sirohydrochlorin + NADH + H+ (R03947, EC 1.3.1.76). Catalysed by uroporphyrin-III C-methyltransferase / precorrin-2 dehydrogenase / sirohydrochlorin ferrochelatase: cysG.
Step 8: Sirohydrochlorin => Siroheme. Siroheme + 2 H+ <=> Fe2+ + Sirohydrochlorin (R02864, EC 4.99.1.4). Catalysed by uroporphyrin-III C-methyltransferase / precorrin-2 dehydrogenase / sirohydrochlorin ferrochelatase: cysG.

## Pyrimidine ribonucleotide biosynthesis, UMP => UDP/UTP,CDP/CTP (module M00052, complete in this genome)
Step 1: UMP <=> UDP. ATP + UMP <=> ADP + UDP (R00158, EC 2.7.4.22). Catalysed by uridylate kinase: pyrH (MCHIJ_45120).
Step 2: UDP <=> UTP. ATP + UDP <=> ADP + UTP (R00156, EC 2.7.4.6). Catalysed by nucleoside-diphosphate kinase: ndkA (MCHIJ_31070).
Step 3: UTP => CTP. ATP + UTP + Ammonia <=> ADP + Orthophosphate + CTP (R00571, EC 6.3.4.2). Catalysed by CTP synthase: pyrG (MCHIJ_36220). Alternatively: ATP + UTP + L-Glutamine + H2O <=> ADP + Orthophosphate + CTP + L-Glutamate (R00573, EC 6.3.4.2). Catalysed by CTP synthase: pyrG.
Step 4: CTP <=> CDP. ATP + CDP <=> ADP + CTP (R00570, EC 2.7.4.6). Catalysed by nucleoside-diphosphate kinase: ndkA.

## NAD biosynthesis, aspartate => quinolinate => NAD (module M00115, complete in this genome)
Step 1: L-Aspartate => Iminoaspartate. L-Aspartate + Oxygen <=> Iminoaspartate + Hydrogen peroxide (R00481, EC 1.4.3.16). Catalysed by L-aspartate oxidase: nadB (MCHIJ_40560).
Step 2: Iminoaspartate => Quinolinate. Quinolinate + 2 H2O + Orthophosphate <=> Iminoaspartate + Glycerone phosphate (R04292, EC 2.5.1.72). Catalysed by quinolinate synthase: nadA (MCHIJ_40570).
Step 3: Quinolinate => Nicotinate D-ribonucleotide. Nicotinate D-ribonucleotide + Diphosphate + CO2 <=> Quinolinate + 5-Phospho-alpha-D-ribose 1-diphosphate (R03348, EC 2.4.2.19). Catalysed by nicotinate-nucleotide pyrophosphorylase (carboxylating): nadC (MCHIJ_40550).
Step 4: Nicotinate D-ribonucleotide => Deamino-NAD+. ATP + Nicotinate D-ribonucleotide <=> Diphosphate + Deamino-NAD+ (R03005, EC 2.7.7.18). Catalysed by nicotinate-nucleotide adenylyltransferase: nadD (MCHIJ_31210).
Step 5: Deamino-NAD+ => NAD+. ATP + Deamino-NAD+ + L-Glutamine + H2O <=> AMP + Diphosphate + NAD+ + L-Glutamate (R00257, EC 6.3.5.1). Catalysed by NAD+ synthase (glutamine-hydrolysing): nadE (MCHIJ_31160).

## Coenzyme A biosynthesis, pantothenate => CoA (module M00120, complete in this genome)
Step 1: Pantothenate => D-4'-Phosphopantothenate. ATP + Pantothenate <=> ADP + D-4'-Phosphopantothenate (R03018, EC 2.7.1.33). Catalysed by type I pantothenate kinase: coaA (MCHIJ_25260); type III pantothenate kinase: coaX (MCHIJ_18900).
Step 2: D-4'-Phosphopantothenate => (R)-4'-Phosphopantothenoyl-L-cysteine. CTP + D-4'-Phosphopantothenate + L-Cysteine <=> CMP + Diphosphate + (R)-4'-Phosphopantothenoyl-L-cysteine (R04231, EC 6.3.2.5). Catalysed by phosphopantothenoylcysteine decarboxylase / phosphopantothenate---cysteine ligase: coaBC (MCHIJ_41980).
Step 3: (R)-4'-Phosphopantothenoyl-L-cysteine => Pantetheine 4'-phosphate. (R)-4'-Phosphopantothenoyl-L-cysteine <=> Pantetheine 4'-phosphate + CO2 (R03269, EC 4.1.1.36). Catalysed by phosphopantothenoylcysteine decarboxylase / phosphopantothenate---cysteine ligase: coaBC.
Step 4: Pantetheine 4'-phosphate => Dephospho-CoA. ATP + Pantetheine 4'-phosphate <=> Diphosphate + Dephospho-CoA (R03035, EC 2.7.7.3). Catalysed by pantetheine-phosphate adenylyltransferase: coaD (MCHIJ_45620).
Step 5: Dephospho-CoA => CoA. ATP + Dephospho-CoA <=> ADP + CoA (R00130, EC 2.7.1.24). Catalysed by dephospho-CoA kinase: coaE (MCHIJ_35460).

## Biotin biosynthesis, pimeloyl-ACP/CoA => biotin (module M00123, complete in this genome)
Step 1: Pimeloyl-[acyl-carrier protein] => 8-Amino-7-oxononanoate. Pimeloyl-[acyl-carrier protein] + L-Alanine <=> 8-Amino-7-oxononanoate + Acyl-carrier protein + CO2 (R10124, EC 2.3.1.47). Catalysed by 8-amino-7-oxononanoate synthase: bioF (MCHIJ_40660).
Step 2: New starting compound: Pimeloyl-CoA => 8-Amino-7-oxononanoate. Pimeloyl-CoA + L-Alanine <=> 8-Amino-7-oxononanoate + CoA + CO2 (R03210, EC 2.3.1.47). Catalysed by 8-amino-7-oxononanoate synthase: bioF.
Step 3: 8-Amino-7-oxononanoate => 7,8-Diaminononanoate. S-Adenosyl-L-methionine + 8-Amino-7-oxononanoate <=> S-Adenosyl-4-methylthio-2-oxobutanoate + 7,8-Diaminononanoate (R03231, EC 2.6.1.62). Catalysed by adenosylmethionine---8-amino-7-oxononanoate aminotransferase: bioA (MCHIJ_40670).
Step 4: 7,8-Diaminononanoate => Dethiobiotin. ATP + 7,8-Diaminononanoate + CO2 <=> ADP + Orthophosphate + Dethiobiotin (R03182, EC 6.3.3.3). Catalysed by dethiobiotin synthetase: bioD (MCHIJ_40650).
Step 5: Dethiobiotin => Biotin. Dethiobiotin + Sulfur donor + 2 S-Adenosyl-L-methionine + 2 e- + 2 H+ <=> Biotin + 2 L-Methionine + 2 5'-Deoxyadenosine (R01078, EC 2.8.1.6). Catalysed by biotin synthase: bioB (MCHIJ_40620).

## Adenine ribonucleotide biosynthesis, IMP => ADP,ATP (module M00049, complete in this genome)
Step 1: IMP => N6-(1,2-Dicarboxyethyl)-AMP. GTP + IMP + L-Aspartate <=> GDP + Orthophosphate + N6-(1,2-Dicarboxyethyl)-AMP (R01135, EC 6.3.4.4). Catalysed by adenylosuccinate synthase: purA (MCHIJ_04930).
Step 2: N6-(1,2-Dicarboxyethyl)-AMP => AMP. N6-(1,2-Dicarboxyethyl)-AMP <=> Fumarate + AMP (R01083, EC 4.3.2.2). Catalysed by adenylosuccinate lyase: purB (MCHIJ_21430).
Step 3: AMP => ADP. ATP + AMP <=> 2 ADP (R00127, EC 2.7.4.3). Catalysed by adenylate kinase: adk (MCHIJ_00770).
Step 4: ADP => ATP. ATP + NDP <=> ADP + Nucleoside triphosphate (R00331, EC 2.7.4.6). Catalysed by nucleoside-diphosphate kinase: ndkA.

## Lipoic acid biosynthesis, plants and bacteria, octanoyl-ACP => dihydrolipoyl-E2/H (module M00881, complete in this genome)
Step 1: Octanoyl-[acp] => [Lipoyl-carrier protein E2]-N6-octanoyl-L-lysine. Octanoyl-[acp] + Lipoyl-carrier protein E2 <=> [Lipoyl-carrier protein E2]-N6-octanoyl-L-lysine + Acyl-carrier protein (R12427, EC 2.3.1.181). Catalysed by lipoyl(octanoyl) transferase: lipB (MCHIJ_34150).
Step 2: [Lipoyl-carrier protein E2]-N6-octanoyl-L-lysine => Enzyme N6-(dihydrolipoyl)lysine. [Lipoyl-carrier protein E2]-N6-octanoyl-L-lysine + [Fe-S] cluster scaffold protein carrying a [4Fe-4S]2+ cluster + 2 S-Adenosyl-L-methionine + 2 Reduced [2Fe-2S] ferredoxin + 8 H+ <=> Enzyme N6-(dihydrolipoyl)lysine + [Fe-S] cluster scaffold protein + 2 Hydrogen sulfide + 4 Fe2+ + 2 L-Methionine + 2 5'-Deoxyadenosine + 2 Oxidized [2Fe-2S] ferredoxin (R12423, EC 2.8.1.8). Catalysed by lipoyl synthase: lipA (MCHIJ_34140).
Step 3: From the substrate of step 1: Octanoyl-[acp] => [Glycine cleavage system H]-N6-octanoyl-L-lysine. Octanoyl-[acp] + Glycine cleavage system H <=> [Glycine cleavage system H]-N6-octanoyl-L-lysine + Acyl-carrier protein (R12428, EC 2.3.1.181). Catalysed by lipoyl(octanoyl) transferase: lipB.
Step 4: [Glycine cleavage system H]-N6-octanoyl-L-lysine => Dihydrolipoylprotein. [Glycine cleavage system H]-N6-octanoyl-L-lysine + [Fe-S] cluster scaffold protein carrying a [4Fe-4S]2+ cluster + 2 S-Adenosyl-L-methionine + 2 Reduced [2Fe-2S] ferredoxin + 8 H+ <=> Dihydrolipoylprotein + [Fe-S] cluster scaffold protein + 2 Hydrogen sulfide + 4 Fe2+ + 2 L-Methionine + 2 5'-Deoxyadenosine + 2 Oxidized [2Fe-2S] ferredoxin (R12424, EC 2.8.1.8). Catalysed by lipoyl synthase: lipA.

## Cobalamin biosynthesis, aerobic, uroporphyrinogen III => precorrin 2 => cobyrinate a,c-diamide (module M00925, partly present)
Step 1: Uroporphyrinogen III => Precorrin 2. Reaction R03194 (cysG, hemD), as in step 6 of module M00846.
Step 2: Precorrin 2 => Precorrin 3A. S-Adenosyl-L-methionine + Precorrin 2 <=> S-Adenosyl-L-homocysteine + Precorrin 3A + H+ (R03948, EC 2.1.1.130). Catalysed by precorrin-2 C20-methyltransferase / precorrin-3B C17-methyltransferase: cobIJ (MCHIJ_40010).
Step 3: Precorrin 3A => Precorrin 3B. Precorrin 3A + Oxygen + NADH + H+ <=> Precorrin 3B + NAD+ + H2O (R05217, EC 1.14.13.83). Catalysed by precorrin-3B synthase: cobG (MCHIJ_39990).
Step 4: Precorrin 3B => Precorrin 4. S-Adenosyl-L-methionine + Precorrin 3B <=> S-Adenosyl-L-homocysteine + Precorrin 4 (R05180, EC 2.1.1.131). Catalysed by precorrin-2 C20-methyltransferase / precorrin-3B C17-methyltransferase: cobIJ.
Step 5: Precorrin 4 => Precorrin 5. S-Adenosyl-L-methionine + Precorrin 4 <=> S-Adenosyl-L-homocysteine + Precorrin 5 (R05181, EC 2.1.1.133). Catalysed by precorrin-4/cobalt-precorrin-4 C11-methyltransferase: cobM (MCHIJ_11860).
Step 6: Precorrin 5 => Precorrin 6X. Precorrin 6X + Acetate + S-Adenosyl-L-homocysteine <=> Precorrin 5 + S-Adenosyl-L-methionine + H2O (R05219, EC 2.1.1.152). Catalysed by precorrin-6A synthase: MCHIJ_11930.
Step 7: Precorrin 6X => Precorrin 6Y. Precorrin 6Y + NADP+ <=> Precorrin 6X + NADPH + H+ (R05150, EC 1.3.1.54). Catalysed by precorrin-6A/cobalt-precorrin-6A reductase: MCHIJ_11910.
Step 8: Precorrin 6Y => Precorrin 8X. 2 S-Adenosyl-L-methionine + Precorrin 6Y <=> 2 S-Adenosyl-L-homocysteine + Precorrin 8X + CO2 (R05149, EC 2.1.1.132). Catalysed by precorrin-6B C5,15-methyltransferase / cobalt-precorrin-6B C5,C15-methyltransferase: cobL (MCHIJ_11880).
Step 9: Precorrin 8X <=> Hydrogenobyrinate (R05177, EC 5.4.99.61). Catalysed by precorrin-8X/cobalt-precorrin-8 methylmutase: cobH (MCHIJ_40000).
Step 10: Hydrogenobyrinate => Hydrogenobyrinate a,c diamide. Hydrogenobyrinate + 2 L-Glutamine + 2 ATP + 2 H2O <=> Hydrogenobyrinate a,c diamide + 2 Orthophosphate + 2 L-Glutamate + 2 ADP (R05224, EC 6.3.5.9). Catalysed by cobyrinic acid a,c-diamide synthase: cobB_3 (MCHIJ_44830).
Step 11: Hydrogenobyrinate a,c diamide => Cob(II)yrinate a,c diamide. Hydrogenobyrinate a,c diamide + Cobalt ion + ATP + H2O <=> Cob(II)yrinate a,c diamide + Orthophosphate + ADP + H+ (R05227, EC 6.6.1.2). Catalysed by cobaltochelatase CobN: cobN (MCHIJ_39980).

## Heme biosynthesis, plants and bacteria, glutamate => heme (module M00121, partly present)
Step 1: L-Glutamate => L-Glutamyl-tRNA(Glu). tRNA(Glu) + L-Glutamate + ATP <=> L-Glutamyl-tRNA(Glu) + Diphosphate + AMP (R05578, EC 6.1.1.17). Catalysed by glutamyl-tRNA synthetase: gltX_1 (MCHIJ_17450), gltX_2 (MCHIJ_45930).
Step 2: L-Glutamyl-tRNA(Glu) => (S)-4-Amino-5-oxopentanoate. Reaction R04109 (hemA), as in step 1 of module M00926.
Step 3: (S)-4-Amino-5-oxopentanoate => 5-Aminolevulinate. Reaction R02272 (hemL, MCHIJ_13350), as in step 2 of module M00926.
Step 4: 5-Aminolevulinate => Porphobilinogen. Reaction R00036 (hemB), as in step 3 of module M00926.
Step 5: Porphobilinogen => Hydroxymethylbilane. Reaction R00084 (hemC), as in step 4 of module M00926.
Step 6: Hydroxymethylbilane => Uroporphyrinogen III. Reaction R03165 (MCHIJ_06690, hemD), as in step 5 of module M00926.
Step 7: Uroporphyrinogen III => Coproporphyrinogen III. Reaction R03197 (hemE), as in step 6 of module M00926.
Step 8: Coproporphyrinogen III => Protoporphyrinogen IX. Reaction R03220 or R06895. No gene is listed for this step.
Step 9: Protoporphyrinogen IX => Protoporphyrin. Protoporphyrinogen IX + 3 Oxygen <=> Protoporphyrin + 3 Hydrogen peroxide (R03222, EC 1.3.3.4). Catalysed by protoporphyrinogen/coproporphyrinogen III oxidase: hemG.
Step 10: Protoporphyrin => Heme. Protoporphyrin + Fe2+ <=> Heme + 2 H+ (R00310, EC 4.98.1.1). Catalysed by protoporphyrin/coproporphyrin ferrochelatase: hemH.

## Riboflavin biosynthesis, plants and bacteria, GTP => riboflavin/FMN/FAD (module M00125, partly present)
Step 1: GTP => 2,5-Diamino-6-(5-phospho-D-ribosylamino)pyrimidin-4(3H)-one. GTP + 4 H2O <=> Formate + 2,5-Diamino-6-(5-phospho-D-ribosylamino)pyrimidin-4(3H)-one + 2 Orthophosphate (R00425, EC 3.5.4.25). Catalysed by 3,4-dihydroxy 2-butanone 4-phosphate synthase / GTP cyclohydrolase II: ribAB (MCHIJ_41630).
Step 2: 2,5-Diamino-6-(5-phospho-D-ribosylamino)pyrimidin-4(3H)-one => 5-Amino-6-(5'-phosphoribosylamino)uracil. 2,5-Diamino-6-(5-phospho-D-ribosylamino)pyrimidin-4(3H)-one + H2O <=> 5-Amino-6-(5'-phosphoribosylamino)uracil + Ammonia (R03459, EC 3.5.4.26). Catalysed by diaminohydroxyphosphoribosylaminopyrimidine deaminase / 5-amino-6-(5-phosphoribosylamino)uracil reductase: ribD (MCHIJ_41680).
Step 3: 5-Amino-6-(5'-phosphoribosylamino)uracil => 5-Amino-6-(5'-phospho-D-ribitylamino)uracil. 5-Amino-6-(5'-phospho-D-ribitylamino)uracil + NADP+ <=> 5-Amino-6-(5'-phosphoribosylamino)uracil + NADPH + H+ (R03458, EC 1.1.1.193). Catalysed by diaminohydroxyphosphoribosylaminopyrimidine deaminase / 5-amino-6-(5-phosphoribosylamino)uracil reductase: ribD.
Step 4: 5-Amino-6-(5'-phospho-D-ribitylamino)uracil => 5-Amino-6-(1-D-ribitylamino)uracil. Reaction R07280. No gene is listed for this step.
Step 5: New starting compound: D-Ribulose 5-phosphate => L-3,4-Dihydroxybutan-2-one 4-phosphate. D-Ribulose 5-phosphate <=> L-3,4-Dihydroxybutan-2-one 4-phosphate + Formate (R07281, EC 4.1.99.12). Catalysed by 3,4-dihydroxy 2-butanone 4-phosphate synthase / GTP cyclohydrolase II: ribAB.
Step 6: 5-Amino-6-(1-D-ribitylamino)uracil + L-3,4-Dihydroxybutan-2-one 4-phosphate => 6,7-Dimethyl-8-(D-ribityl)lumazine. 5-Amino-6-(1-D-ribitylamino)uracil + L-3,4-Dihydroxybutan-2-one 4-phosphate <=> 6,7-Dimethyl-8-(D-ribityl)lumazine + 2 H2O + Orthophosphate (R04457, EC 2.5.1.78). Catalysed by 6,7-dimethyl-8-ribityllumazine synthase: ribH (MCHIJ_41620).
Step 7: 6,7-Dimethyl-8-(D-ribityl)lumazine => Riboflavin. 2 6,7-Dimethyl-8-(D-ribityl)lumazine <=> Riboflavin + 5-Amino-6-(1-D-ribitylamino)uracil (R00066, EC 2.5.1.9). Catalysed by riboflavin synthase: ribE (MCHIJ_41640).
Step 8: Riboflavin => FMN. ATP + Riboflavin <=> ADP + FMN (R00549, EC 2.7.1.26). Catalysed by riboflavin kinase / FMN adenylyltransferase: ribF (MCHIJ_44520).
Step 9: FMN => FAD. ATP + FMN <=> Diphosphate + FAD (R00161, EC 2.7.7.2). Catalysed by riboflavin kinase / FMN adenylyltransferase: ribF.

## Menaquinone biosynthesis, chorismate (+ polyprenyl-PP) => menaquinol (module M00116, partly present)
Step 1: Chorismate <=> Isochorismate. Reaction R01717. No gene is listed for this step.
Step 2: Isochorismate => 2-Succinyl-5-enolpyruvyl-6-hydroxy-3-cyclohexene-1-carboxylate. Isochorismate + 2-Oxoglutarate <=> 2-Succinyl-5-enolpyruvyl-6-hydroxy-3-cyclohexene-1-carboxylate + CO2 (R08165, EC 2.2.1.9). Catalysed by 2-succinyl-5-enolpyruvyl-6-hydroxy-3-cyclohexene-1-carboxylate synthase: menD (MCHIJ_02790).
Step 3: 2-Succinyl-5-enolpyruvyl-6-hydroxy-3-cyclohexene-1-carboxylate => (1R,6R)-6-Hydroxy-2-succinylcyclohexa-2,4-diene-1-carboxylate. Reaction R08166. No gene is listed for this step.
Step 4: (1R,6R)-6-Hydroxy-2-succinylcyclohexa-2,4-diene-1-carboxylate => 2-Succinylbenzoate. 2-Succinylbenzoate + H2O <=> (1R,6R)-6-Hydroxy-2-succinylcyclohexa-2,4-diene-1-carboxylate (R04031, EC 4.2.1.113). Catalysed by o-succinylbenzoate synthase: menC_1 (MCHIJ_02830), menC_2 (MCHIJ_38460).
Step 5: 2-Succinylbenzoate => 2-Succinylbenzoyl-CoA. ATP + 2-Succinylbenzoate + CoA <=> AMP + Diphosphate + 2-Succinylbenzoyl-CoA (R04030, EC 6.2.1.26). Catalysed by o-succinylbenzoate---CoA ligase: menE (MCHIJ_02930).
Step 6: 2-Succinylbenzoyl-CoA => 1,4-Dihydroxy-2-naphthoyl-CoA. 2-Succinylbenzoyl-CoA <=> 1,4-Dihydroxy-2-naphthoyl-CoA + H2O (R07263, EC 4.1.3.36). Catalysed by naphthoate synthase: menB (MCHIJ_02900).
Step 7: 1,4-Dihydroxy-2-naphthoyl-CoA => 1,4-Dihydroxy-2-naphthoate. 1,4-Dihydroxy-2-naphthoyl-CoA + H2O <=> 1,4-Dihydroxy-2-naphthoate + CoA (R07262, EC 3.1.2.28). Catalysed by 1,4-dihydroxy-2-naphthoyl-CoA hydrolase: MCHIJ_37730.
Step 8: 1,4-Dihydroxy-2-naphthoate + all-trans-Polyprenyl diphosphate => Demethylmenaquinol. all-trans-Polyprenyl diphosphate + 1,4-Dihydroxy-2-naphthoate <=> Demethylmenaquinol + Diphosphate + CO2 (R10757, EC 2.5.1.74). Catalysed by 1,4-dihydroxy-2-naphthoate polyprenyltransferase: menA (MCHIJ_03010).
Step 9: Demethylmenaquinol => Menaquinol. Demethylmenaquinol + S-Adenosyl-L-methionine <=> Menaquinol + S-Adenosyl-L-homocysteine (R09736, EC 2.1.1.163). Catalysed by demethylmenaquinone methyltransferase / 2-methoxy-6-polyprenyl-1,4-benzoquinol methylase: menG (MCHIJ_02740).

## Tetrahydrofolate biosynthesis, mediated by ribA and trpF, GTP => THF (module M00840, partly present)
Step 1: GTP => 2,5-Diamino-6-(5-phospho-D-ribosylamino)pyrimidin-4(3H)-one. Reaction R00425 (ribAB), as in step 1 of module M00125.
Step 2: 2,5-Diamino-6-(5-phospho-D-ribosylamino)pyrimidin-4(3H)-one => Dihydroneopterin phosphate. Reaction R11072. No gene is listed for this step.
Step 3: Dihydroneopterin phosphate => 7,8-Dihydroneopterin. Reaction R04621. No gene is listed for this step.
